One subsystem of Published model iSO783, a genome-scale metabolic model of Shewanella oneidensis MR-1: 2 reactions and 1 gene.
The model file names no subsystems; reactions are grouped by the subsystem or pathway that their identifiers have in BiGG, VMH, KEGG or MetaCyc, so a group may be only a fragment of its pathway.

reaction | equation | compartment | EC | gene rule | PMID
Diacylglycerol kinase | 12dgr + atp -> 12dag3p + adp + h | cytoplasm | - | SO2203 | -
Phosphatidate phosphatase | 12dag3p + h2o -> 12dgr + pi | cytoplasm | - | - | -

Subsystem: Cell Wall/Membrane/Envelope Metabolism